One subsystem of AGORA2 Salmonella enterica subsp enterica serovar Enteritidis str CDC 2010K 1747, a genome-scale metabolic model of Salmonella enterica subsp enterica serovar Enteritidis str CDC 2010K 1747, version 2.01: 7 reactions and 11 genes.

1. N-acetylglutamate synthase, EC 2.3.1.1
   Acetyl-CoA + L-glutamate -> N-acetyl-L-glutamate(2-) + Coenzyme A + proton  (cytosol)
   Genes: 885387.3.4382_1.peg

2. Acetylornithine deacetylase, reversible, EC 3.5.1.14, 3.5.1.16
   N(2)-acetyl-L-ornithine + Water <-> Acetate + Ornithine  (cytosol)
   Genes: 885387.3.2914_10.peg or 885387.3.3500_8.peg or 885387.3.3659_14.peg

3. ornithine carbamoyltransferase, EC 2.1.3.3
   Carbamoyl phosphate + Ornithine <-> L-citrulline + proton + hydrogenphosphate  (cytosol)
   Genes: 885387.3.3948_21.peg or 885387.3.3949_21.peg or 885387.3.3955_21.peg

4. Ornithine Decarboxylase, EC 4.1.1.17
   proton + Ornithine -> Carbon dioxide + Putrescine  (cytosol)
   Genes: SEEE1747_RS45165 or SEEE1747_RS24540

5. Spermidine Synthase, EC 2.5.1.16
   S-Adenosylmethioninamine + Putrescine -> 5-Methylthioadenosine + proton + Spermidine  (cytosol)
   Genes: SEEE1747_RS27415

6. N-acetyl-g-glutamyl-phosphate reductase, EC 1.2.1.38
   2-acetamido-5-oxopentanoate + Nicotinamide adenine dinucleotide phosphate + hydrogenphosphate <-> N-acetyl-L-gamma-glutamyl phosphate(3-) + proton + Nicotinamide adenine dinucleotide phosphate - reduced  (cytosol)
   Genes: 885387.3.380.peg

7. L-Glutamate 5-Semialdehyde Dehydratase (Spontaneous)
   L-Glutamate 5-semialdehyde -> 1-Pyrroline-5-carboxylate + Water + proton  (cytosol)

Genes: 885387.3.4382_1.peg, 885387.3.2914_10.peg, 885387.3.3500_8.peg, 885387.3.3659_14.peg, 885387.3.380.peg, 885387.3.3948_21.peg, 885387.3.3949_21.peg, 885387.3.3955_21.peg, SEEE1747_RS45165, SEEE1747_RS24540, SEEE1747_RS27415

Subsystem: Urea cycle